ModelinRefCondition_pqh2_p (SystemsBioinformatics/cbmpy): Folate Metabolism
Organism: an organism or community that the file does not name
12 reactions.
The model file names no subsystems; reactions are grouped by the subsystem or pathway that their identifiers have in BiGG, VMH, KEGG or MetaCyc, so a group may be only a fragment of its pathway.

1. 2-amino-4-hydroxy-6-hydroxymethyldihydropteridine diphosphokinase (HPPK)
   ATP + 2-Amino-4-hydroxy-6-hydroxymethyl-7,8-dihydropteridine -> H+ + AMP + 2-Amino-4-hydroxy-6-hydroxymethyl-7,8-dihydropteridine diphosphate  (cytosol)

2. dihydropteroate synthase (FOLD3), EC 2.5.1.15
   2-Amino-4-hydroxy-6-hydroxymethyl-7,8-dihydropteridine diphosphate + 4-Aminobenzoate -> Diphosphate + Dihydropteroate  (cytosol)

3. aminomethyltransferase (FOMETR)
   H+ + 5-Formyltetrahydrofolate <-> H2O + 5,10-Methenyltetrahydrofolate  (cytosol)

4. methenyltetrahydrofolate cyclohydrolase (MTHFC), EC 1.5.1.15, 3.5.4.9
   H2O + 5,10-Methenyltetrahydrofolate <-> H+ + 10-Formyltetrahydrofolate  (cytosol)

5. formyltetrahydrofolate deformylase (FTHFD), EC 3.5.1.10
   H2O + 10-Formyltetrahydrofolate -> H+ + 5,6,7,8-Tetrahydrofolate + Formate  (cytosol)

6. formate-tetrahydrofolate ligase (FTHFLi), EC 6.3.4.3
   ATP + 5,6,7,8-Tetrahydrofolate + Formate -> ADP + Phosphate + 10-Formyltetrahydrofolate  (cytosol)

7. Glycine Cleavage System (GLYCL), EC 1.4.4.2, 1.8.1.4, 2.1.2.10
   NAD+ + 5,6,7,8-Tetrahydrofolate + Glycine -> NADH + CO2 + Ammonium + 5,10-Methylenetetrahydrofolate  (cytosol)

8. 5,10-methylenetetrahydrofolate reductase (NADH) (MTHFR2), EC 1.5.1.20
   2 H+ + NADH + 5,10-Methylenetetrahydrofolate -> NAD+ + 5-Methyltetrahydrofolate  (cytosol)

9. methylenetetrahydrofolate dehydrogenase (NADP) (MTHFD), EC 1.5.1.5
   NADP+ + 5,10-Methylenetetrahydrofolate -> NADPH + 5,10-Methenyltetrahydrofolate  (cytosol)

10. methylenetetrahydrofolate dehydrogenase (NAD) (MTHFD2i), EC 1.5.1.15
   NAD+ + 5,10-Methylenetetrahydrofolate -> NADH + 5,10-Methenyltetrahydrofolate  (cytosol)

11. Tetrahydrofolate_L-glutamate gamma-ligase (ADP-forming) (THFGLUS), EC 6.3.2.17
   ATP + L-Glutamate + 5,6,7,8-Tetrahydrofolate <-> ADP + H+ + Phosphate + Tetrahydrofolyl-[Glu](2)  (cytosol)

12. Glycolaldehyde dehydrogenase (GCALDD), EC 1.2.1.21
   NAD+ + H2O + Glycolaldehyde -> 2 H+ + NADH + Glycolate  (cytosol)